m9-EX_glc_e:7.44-controlContext_Model (extrevaro/e-merlin): Cofactor and Prosthetic Group Biosynthesis, Porphyrin and Chlorophyll Metabolism
Organism: Pseudomonas putida KT2440
4 reactions and 4 genes.
The model file names no subsystems; reactions are grouped by the subsystem or pathway that their identifiers have in BiGG, VMH, KEGG or MetaCyc, so a group may be only a fragment of its pathway.

reaction | equation | compartment | EC | gene rule | PMID
Hydrogenobyrinic acid a c diamide synthase  glutamine hydrolysing | 2 ATP C10H12N5O13P3 + 2 L-Glutamine + H2O + Hydrogenobyrinate -> 2 ADP C10H12N5O10P2 + 2 L-Glutamate + 2 H+ + Hydrogenobyrinate a,c diamide + Diphosphate | cytosol | - | PP_1673 | -
Cobaltochelatase | ATP C10H12N5O13P3 + Co2+ + H2O + Hydrogenobyrinate a,c diamide -> ADP C10H12N5O10P2 + Cob(II)yrinate a,c diamide + 2 H+ + Phosphate | cytosol | 6.6.1.2 | PP_3507 | -
Cobalamin biosynthesis | Reduced FMN + H2O + O2 -> 1,2-Dioxopropanoic acid + D-Erythrose 4-phosphate + 5,6-Dimethylbenzimidazole + Urea CH4N2O | cytosol | - | PP_1674 | -
Precorrin 3A + Oxygen <=> Precorrin 3B (NAD) | 2 H+ + O2 + Nicotinamide adenine dinucleotide - reduced + Precorrin 3 A -> H2O + Nicotinamide adenine dinucleotide + Precorrin 3B | cytosol | - | PP_4829 | -